SRR9220508.asm1 (Gibbons-Lab/2021_microbiome_course_data): Glycerophospholipid metabolism (part 1 of 2)
Organism: an organism or community that the file does not name
161 reactions and 29 genes.
The model file names no subsystems; reactions are grouped by the subsystem or pathway that their identifiers have in BiGG, VMH, KEGG or MetaCyc, so a group may be only a fragment of its pathway.

- 2-Acyl-sn-glycero-3-phosphoglycerol (n-C16:1) + Cis-hexadec-9-enoyl-[acyl-carrier protein] (n-C16:1) → Acyl carrier protein + Phosphatidylglycerol (dihexadec-9-enoyl, n-C16:1) in the cytosol. 2 acyl acyl carrier protein glycerophospho glycerol acyltransferase  n C160, encoded by k141_80_335.
- 2-Acyl-sn-glycero-3-phosphoethanolamine (n-C16:1) + Cis-hexadec-9-enoyl-[acyl-carrier protein] (n-C16:1) → Acyl carrier protein + Phosphatidylethanolamine (dihexadec-9enoyl, n-C16:1) in the cytosol. 2 acyl acyl carrier protein glycerophospho glycerol acyltransferase  n C160, encoded by k141_80_335.
- 2-Acyl-sn-glycero-3-phosphoethanolamine (n-C14:0) + ATP + Tetradecanoate (n-C14:0) → AMP + Phosphatidylethanolamine (ditetradecanoyl, n-C14:0) + Diphosphate in the cytosol. 2-acyl-glycerophospho-ethanolamine acyltransferase (n-C14:0), encoded by k141_80_334. MetaNetX MNXR94758.
- 2-Acyl-sn-glycero-3-phosphoethanolamine (n-C16:0) + ATP + Hexadecanoate (n-C16:0) → AMP + Phosphatidylethanolamine (dihexadecanoyl, n-C16:0) + Diphosphate in the cytosol. 2-acyl-glycerophospho-ethanolamine acyltransferase (n-C16:0) (EC 2.3.1.40), encoded by k141_80_334. MetaNetX MNXR94760.
- 2-Acyl-sn-glycero-3-phosphoethanolamine (n-C18:0) + ATP + Octadecanoate (n-C18:0) → AMP + Phosphatidylethanolamine (dioctadecanoyl, n-C18:0) + Diphosphate in the cytosol. 2-acyl-glycerophospho-ethanolamine acyltransferase (n-C18:0) (EC 2.3.1.40), encoded by k141_80_334. MetaNetX MNXR94762.
- 2-Acyl-sn-glycero-3-phosphoethanolamine (n-C18:1) + ATP + Octadecenoate (n-C18:1) → AMP + Phosphatidylethanolamine (dioctadec-11-enoyl, n-C18:1) + Diphosphate in the cytosol. 2-acyl-glycerophospho-ethanolamine acyltransferase (n-C18:1), encoded by k141_80_334. MetaNetX MNXR94763.
- 2-Acyl-sn-glycero-3-phosphoglycerol (n-C14:0) + ATP + Tetradecanoate (n-C14:0) → AMP + Phosphatidylglycerol (ditetradecanoyl, n-C14:0) + Diphosphate in the cytosol. 2-acyl-glycerophospho-glycerol acyltransferase (n-C14:0), encoded by k141_80_334. MetaNetX MNXR94772.
- 2-Acyl-sn-glycero-3-phosphoglycerol (n-C16:0) + ATP + Hexadecanoate (n-C16:0) → AMP + Phosphatidylglycerol (dihexadecanoyl, n-C16:0) + Diphosphate in the cytosol. 2-acyl-glycerophospho-glycerol acyltransferase (n-C16:0), encoded by k141_80_334. MetaNetX MNXR94774.
- 2-Acyl-sn-glycero-3-phosphoglycerol (n-C18:0) + ATP + Octadecanoate (n-C18:0) → AMP + Phosphatidylglycerol (dioctadecanoyl, n-C18:0) + Diphosphate in the cytosol. 2-acyl-glycerophospho-glycerol acyltransferase (n-C18:0), encoded by k141_80_334. MetaNetX MNXR94776.
- 2-Acyl-sn-glycero-3-phosphoglycerol (n-C18:1) + ATP + Octadecenoate (n-C18:1) → AMP + Phosphatidylglycerol (dioctadec-11-enoyl, n-C18:1) + Diphosphate in the cytosol. 2-acyl-glycerophospho-glycerol acyltransferase (n-C18:1), encoded by k141_80_334. MetaNetX MNXR94777.
- Dodecanoyl-ACP (n-C12:0ACP) + H+ + Phosphate → Acyl carrier protein + Dodecanoly-phosphate (n-C12:0) in the cytosol. Acyl-(acyl carrier protein):phosphate acyltransferase (C12:0), encoded by k141_90_64 or (k141_90_64 and k141_90_68). MetaNetX MNXR95395.
- Dodecanoly-phosphate (n-C12:0) + Glycerol 3-phosphate → 1-dodecanoyl-sn-glycerol 3-phosphate + H+ + Phosphate in the cytosol. Acyl-phosphate:glycerol-3-phosphate acyltransferase (C12:0), encoded by k141_80_67. MetaNetX MNXR95869.
- 1-dodecanoyl-sn-glycerol 3-phosphate + Dodecanoyl-ACP (n-C12:0ACP) → Acyl carrier protein + 1,2-didodecanoyl-sn-glycerol 3-phosphate in the cytosol. 1-tetradecanoyl-sn-glycerol 3-phosphate O-acyltransferase (n-C12:0) (EC 2.3.1.51), encoded by k141_80_107. MetaNetX MNXR95558.
- CTP + H+ + 1,2-didodecanoyl-sn-glycerol 3-phosphate → CDP-1,2-didodecanoylglycerol + Diphosphate in the cytosol. CDP-diacylglycerol synthetase (n-C12:0) (EC 2.7.7.41), encoded by k141_129_346 or k141_144_22. MetaNetX MNXR97154.
- CDP-1,2-didodecanoylglycerol + H2O → CMP + 2 H+ + 1,2-didodecanoyl-sn-glycerol 3-phosphate in the cytosol. CDP-Diacylglycerol pyrophostatase (n-C12:0) (EC 3.6.1.26), encoded by k141_79_49. MetaNetX MNXR96500.
- H2O + 1,2-didodecanoyl-sn-glycerol 3-phosphate → 1,2-Diacyl-sn-glycerol (didodecanoyl, n-C12:0) + Phosphate in the cytosol. Phosphatidate phosphatase (n-C12:0), encoded by k141_28_49. MetaNetX MNXR102347.
- 1,2-Diacyl-sn-glycerol (didodecanoyl, n-C12:0) + ATP → ADP + H+ + 1,2-didodecanoyl-sn-glycerol 3-phosphate in the cytosol. Diacylglycerol kinase (n-C12:0), encoded by k141_76_37. MetaNetX MNXR97091.
- CDP-1,2-didodecanoylglycerol + Glycerol 3-phosphate → CMP + H+ + Phosphatidylglycerophosphate (didodecanoyl, n-C12:0) in the cytosol. Phosphatidylglycerol synthase (n-C12:0) (EC 2.7.8.5), encoded by k141_65_277. MetaNetX MNXR102589.
- H2O + Phosphatidylglycerophosphate (didodecanoyl, n-C12:0) → Phosphatidylglycerol (didodecanoyl, n-C12:0) + Phosphate in the cytosol. Phosphatidylglycerol phosphate phosphatase (n-C14:0) (EC 3.1.3.27), encoded by k141_167_78 or k141_28_49. MetaNetX MNXR102560.
- CDP-1,2-didodecanoylglycerol + L-Serine → CMP + H+ + Phosphatidylserine (didodecanoyl, n-C12:0) in the cytosol. Phosphatidylserine syntase (n-C12:0) (EC 2.7.8.8), encoded by k141_123_3. MetaNetX MNXR103266.
- H+ + Phosphatidylserine (didodecanoyl, n-C12:0) → CO2 + Phosphatidylethanolamine (didodecanoyl, n-C12:0) in the cytosol. Phosphatidylserine decarboxylase (n-C12:0) (EC 4.1.1.65), encoded by k141_76_157. MetaNetX MNXR103229.
- Dodecanoly-phosphate (n-C12:0) + H2O → Dodecanoate (n-C12:0) + 2 H+ + Phosphate in the cytosol. Acylphosphatase (C12:0), encoded by k141_103_47. MetaNetX MNXR95876.
- 2-Acyl-sn-glycero-3-phosphoethanolamine (n-C12:0) + ATP + Dodecanoate (n-C12:0) → AMP + Phosphatidylethanolamine (didodecanoyl, n-C12:0) + Diphosphate in the cytosol. 2-acyl-glycerophospho-ethanolamine acyltransferase (n-C12:0), encoded by k141_80_334. MetaNetX MNXR94757.
- 2-Acyl-sn-glycero-3-phosphoglycerol (n-C12:0) + ATP + Dodecanoate (n-C12:0) → AMP + Phosphatidylglycerol (didodecanoyl, n-C12:0) + Diphosphate in the cytosol. 2-acyl-glycerophospho-glycerol acyltransferase (n-C12:0), encoded by k141_80_334. MetaNetX MNXR94771.
- H+ + Phosphate + Cis-tetradec-7-enoyl-[acyl-carrier protein] (n-C14:1) → Acyl carrier protein + Tetradecanoyl-phosphate (n-C14:1) in the cytosol. Acyl-(acyl carrier protein):phosphate acyltransferase (C14:1), encoded by k141_90_64 or (k141_90_64 and k141_90_68). MetaNetX MNXR95397.
- Glycerol 3-phosphate + Tetradecanoyl-phosphate (n-C14:1) → 1-tetradec-7-enoyl-sn-glycerol 3-phosphate + H+ + Phosphate in the cytosol. Acyl-phosphate:glycerol-3-phosphate acyltransferase (C14:1), encoded by k141_80_67. MetaNetX MNXR95871.
- 1-tetradec-7-enoyl-sn-glycerol 3-phosphate + Cis-tetradec-7-enoyl-[acyl-carrier protein] (n-C14:1) → Acyl carrier protein + 1,2-ditetradec-7-enoyl-sn-glycerol 3-phosphate in the cytosol. 1-tetradec-7-enoyl-sn-glycerol 3-phosphate O-acyltransferase (n-C14:1) (EC 2.3.1.51), encoded by k141_80_107. MetaNetX MNXR95560.
- CTP + H+ + 1,2-ditetradec-7-enoyl-sn-glycerol 3-phosphate → CDP-1,2-ditetradec-7-enoylglycerol + Diphosphate in the cytosol. CDP-diacylglycerol synthetase (n-C14:1) (EC 2.7.7.41), encoded by k141_129_346 or k141_144_22. MetaNetX MNXR97156.
- CDP-1,2-ditetradec-7-enoylglycerol + H2O → CMP + 2 H+ + 1,2-ditetradec-7-enoyl-sn-glycerol 3-phosphate in the cytosol. CDP-Diacylglycerol pyrophostatase (n-C14:1) (EC 3.6.1.26), encoded by k141_79_49. MetaNetX MNXR96502.
- H2O + 1,2-ditetradec-7-enoyl-sn-glycerol 3-phosphate → 1,2-Diacyl-sn-glycerol (ditetradec-7-enoyl, n-C14:1) + Phosphate in the cytosol. Phosphatidate phosphatase (n-C14:1), encoded by k141_28_49. MetaNetX MNXR102349.
- 1,2-Diacyl-sn-glycerol (ditetradec-7-enoyl, n-C14:1) + ATP → ADP + H+ + 1,2-ditetradec-7-enoyl-sn-glycerol 3-phosphate in the cytosol. Diacylglycerol kinase (n-C14:1), encoded by k141_76_37. MetaNetX MNXR97093.
- CDP-1,2-ditetradec-7-enoylglycerol + Glycerol 3-phosphate → CMP + H+ + Phosphatidylglycerophosphate (ditetradec-7-enoyl, n-C14:1) in the cytosol. Phosphatidylglycerol synthase (n-C14:1), encoded by k141_65_277. MetaNetX MNXR102591.
- H2O + Phosphatidylglycerophosphate (ditetradec-7-enoyl, n-C14:1) → Phosphatidylglycerol (ditetradec-7-enoyl, n-C14:1) + Phosphate in the cytosol. Phosphatidylglycerol phosphate phosphatase (n-C14:1), encoded by k141_167_78 or k141_28_49. MetaNetX MNXR102562.
- CDP-1,2-ditetradec-7-enoylglycerol + L-Serine → CMP + H+ + Phosphatidylserine (ditetradec-7-enoyl, n-C14:1) in the cytosol. Phosphatidylserine syntase (n-C14:1), encoded by k141_123_3. MetaNetX MNXR103268.
- H+ + Phosphatidylserine (ditetradec-7-enoyl, n-C14:1) → CO2 + Phosphatidylethanolamine (ditetradec-7-enoyl, n-C14:1) in the cytosol. Phosphatidylserine decarboxylase (n-C14:1), encoded by k141_76_157. MetaNetX MNXR103231.
- H2O + Tetradecanoyl-phosphate (n-C14:1) → 2 H+ + Phosphate + Tetradecenoate (n-C14:1) in the cytosol. Acylphosphatase (C14:1), encoded by k141_103_47. MetaNetX MNXR95878.
- 2-Acyl-sn-glycero-3-phosphoethanolamine (n-C14:1) + ATP + Tetradecenoate (n-C14:1) → AMP + Phosphatidylethanolamine (ditetradec-7-enoyl, n-C14:1) + Diphosphate in the cytosol. 2-acyl-glycerophospho-ethanolamine acyltransferase (n-C14:1), encoded by k141_80_334. MetaNetX MNXR94759.
- 2-Acyl-sn-glycero-3-phosphoglycerol (n-C14:1) + ATP + Tetradecenoate (n-C14:1) → AMP + Phosphatidylglycerol (ditetradec-7-enoyl, n-C14:1) + Diphosphate in the cytosol. 2-acyl-glycerophospho-glycerol acyltransferase (n-C14:1), encoded by k141_80_334. MetaNetX MNXR94773.
- H+ + Cis-hexadec-9-enoyl-[acyl-carrier protein] (n-C16:1) + Phosphate → Acyl carrier protein + Hexadecanoyl-phosphate (n-C16:1) in the cytosol. Acyl-(acyl carrier protein):phosphate acyltransferase (C16:1), encoded by k141_90_64 or (k141_90_64 and k141_90_68). MetaNetX MNXR95399.
- Glycerol 3-phosphate + Hexadecanoyl-phosphate (n-C16:1) → 1-hexadec-9-enoyl-sn-glycerol 3-phosphate + H+ + Phosphate in the cytosol. Acyl-phosphate:glycerol-3-phosphate acyltransferase (C16:1), encoded by k141_80_67. MetaNetX MNXR95873.
- 1-hexadec-9-enoyl-sn-glycerol 3-phosphate + Cis-hexadec-9-enoyl-[acyl-carrier protein] (n-C16:1) → Acyl carrier protein + 1,2-dihexadec-9-enoyl-sn-glycerol 3-phosphate in the cytosol. 1-hexadec-7-enoyl-sn-glycerol 3-phosphate O-acyltransferase (n-C16:1) (EC 2.3.1.51), encoded by k141_80_107. MetaNetX MNXR95564.
- CTP + H+ + 1,2-dihexadec-9-enoyl-sn-glycerol 3-phosphate → CDP-1,2-dihexadec-9-enoylglycerol + Diphosphate in the cytosol. CDP-diacylglycerol synthetase (n-C16:1) (EC 2.7.7.41), encoded by k141_129_346 or k141_144_22. MetaNetX MNXR97159.
- CDP-1,2-dihexadec-9-enoylglycerol + H2O → CMP + 2 H+ + 1,2-dihexadec-9-enoyl-sn-glycerol 3-phosphate in the cytosol. CDP-Diacylglycerol pyrophostatase (n-C16:1) (EC 3.6.1.26), encoded by k141_79_49. MetaNetX MNXR96505.
- H2O + 1,2-dihexadec-9-enoyl-sn-glycerol 3-phosphate → 1,2-Diacyl-sn-glycerol (dihexadec-9-enoyl, n-C16:1) + Phosphate in the cytosol. Phosphatidate phosphatase (n-C16:1), encoded by k141_28_49. MetaNetX MNXR102353.
- 1,2-Diacyl-sn-glycerol (dihexadec-9-enoyl, n-C16:1) + ATP → ADP + H+ + 1,2-dihexadec-9-enoyl-sn-glycerol 3-phosphate in the cytosol. Diacylglycerol kinase (n-C16:1), encoded by k141_76_37. MetaNetX MNXR97097.
- CDP-1,2-dihexadec-9-enoylglycerol + Glycerol 3-phosphate → CMP + H+ + Phosphatidylglycerophosphate (dihexadec-9-enoyl, n-C16:1) in the cytosol. Phosphatidylglycerol synthase (n-C16:1) (EC 2.7.8.5), encoded by k141_65_277. MetaNetX MNXR102594.
- H2O + Phosphatidylglycerophosphate (dihexadec-9-enoyl, n-C16:1) → Phosphatidylglycerol (dihexadec-9-enoyl, n-C16:1) + Phosphate in the cytosol. Phosphatidylglycerol phosphate phosphatase (n-C16:1) (EC 3.1.3.27), encoded by k141_167_78 or k141_28_49. MetaNetX MNXR102565.
- CDP-1,2-dihexadec-9-enoylglycerol + L-Serine → CMP + H+ + Phosphatidylserine (dihexadec-9-enoyl, n-C16:1) in the cytosol. Phosphatidylserine syntase (n-C16:1) (EC 2.7.8.8), encoded by k141_123_3. MetaNetX MNXR103270.
- H+ + Phosphatidylserine (dihexadec-9-enoyl, n-C16:1) → CO2 + Phosphatidylethanolamine (dihexadec-9enoyl, n-C16:1) in the cytosol. Phosphatidylserine decarboxylase (n-C16:1) (EC 4.1.1.65), encoded by k141_76_157. MetaNetX MNXR103233.
- H2O + Hexadecanoyl-phosphate (n-C16:1) → 2 H+ + Hexadecenoate (n-C16:1) + Phosphate in the cytosol. Acylphosphatase (C16:1), encoded by k141_103_47. MetaNetX MNXR95880.
- 2-Acyl-sn-glycero-3-phosphoethanolamine (n-C16:1) + ATP + Hexadecenoate (n-C16:1) → AMP + Phosphatidylethanolamine (dihexadec-9enoyl, n-C16:1) + Diphosphate in the cytosol. 2-acyl-glycerophospho-ethanolamine acyltransferase (n-C16:1), encoded by k141_80_334. MetaNetX MNXR94761.
- 2-Acyl-sn-glycero-3-phosphoglycerol (n-C16:1) + ATP + Hexadecenoate (n-C16:1) → AMP + Phosphatidylglycerol (dihexadec-9-enoyl, n-C16:1) + Diphosphate in the cytosol. 2-acyl-glycerophospho-glycerol acyltransferase (n-C16:1), encoded by k141_80_334. MetaNetX MNXR94775.
- Acetol cytosol + H+ + Nicotinamide adenine dinucleotide - reduced → (R)-Propane-1,2-diol + Nicotinamide adenine dinucleotide in the cytosol. Aldose reductase (acetol), encoded by k141_79_80. MetaNetX MNXR95790.
- Sn-Glycero-3-phosphocholine + H2O → Choline + Glycerol 3-phosphate + H+ in the cytosol. Glycerophosphodiester phosphodiesterase (Glycerophosphocholine) (EC 3.1.4.2, 3.1.4.46), encoded by k141_111_10 or k141_30_87. Rhea 16061, 16062; KEGG R01030; MetaNetX MNXR100410.
- Dodecanoyl-ACP (n-C12:0ACP) + Glycerol 3-phosphate → 1-dodecanoyl-sn-glycerol 3-phosphate + Acyl carrier protein in the cytosol. Glycerol-3-phosphate acyltransferase (C12:0) (EC 2.3.1.15), encoded by k141_76_36 or k141_90_64 or (k141_76_36 and k141_90_68). MetaNetX MNXR99854.
- Glycerol 3-phosphate + Cis-tetradec-7-enoyl-[acyl-carrier protein] (n-C14:1) → 1-tetradec-7-enoyl-sn-glycerol 3-phosphate + Acyl carrier protein in the cytosol. Glycerol-3-phosphate acyltransferase (C14:1) (EC 2.3.1.15), encoded by k141_76_36 or (k141_76_36 and k141_90_68). MetaNetX MNXR99856.
- Glycerol 3-phosphate + Cis-hexadec-9-enoyl-[acyl-carrier protein] (n-C16:1) → 1-hexadec-9-enoyl-sn-glycerol 3-phosphate + Acyl carrier protein in the cytosol. Glycerol-3-phosphate acyltransferase (C16:1) (EC 2.3.1.15), encoded by k141_76_36 or k141_90_64 or (k141_76_36 and k141_90_68). MetaNetX MNXR99859.
- Dihydroxyacetone phosphate + H+ + Nicotinamide adenine dinucleotide - reduced ⇌ Glycerol 3-phosphate + Nicotinamide adenine dinucleotide in the cytosol. Glycerol 3 phosphate dehydrogenase  NAD (EC 1.1.1.8, 1.1.1.94), encoded by k141_108_85. Rhea 11092, 11093; KEGG R00842; MetaNetX MNXR99876.
- Glycerol 3-phosphate + Menaquinone 7 → Dihydroxyacetone phosphate + Menaquinol 7 in the cytosol. Glycerol 3 phosphate dehydrogenase  menaquinone 7, encoded by k141_30_113. MetaNetX MNXR99879.
- CDP-1,2-ditetradecanoylglycerol + Glycerol 3-phosphate → CMP + H+ + Phosphatidylglycerophosphate (ditetradecanoyl, n-C14:0) in the cytosol. Phosphatidylglycerol synthase (n-C14:0), encoded by k141_65_277. MetaNetX MNXR102590.
- H2O + Phosphatidylglycerophosphate (ditetradecanoyl, n-C14:0) → Phosphatidylglycerol (ditetradecanoyl, n-C14:0) + Phosphate in the cytosol. Phosphatidylglycerol phosphate phosphatase (n-C14:0), encoded by k141_167_78 or k141_28_49. MetaNetX MNXR102561.
- CDP-1,2-dihexadecanoylglycerol + Glycerol 3-phosphate → CMP + H+ + Phosphatidylglycerophosphate (dihexadecanoyl, n-C16:0) in the cytosol. Phosphatidylglycerol synthase (n-C16:0) (EC 2.7.8.5), encoded by k141_65_277. MetaNetX MNXR102592.
- H2O + Phosphatidylglycerophosphate (dihexadecanoyl, n-C16:0) → Phosphatidylglycerol (dihexadecanoyl, n-C16:0) + Phosphate in the cytosol. Phosphatidylglycerol phosphate phosphatase (n-C16:0) (EC 3.1.3.27), encoded by k141_167_78 or k141_28_49. MetaNetX MNXR102563.
- CDP-1,2-dioctadecanoylglycerol + Glycerol 3-phosphate → CMP + H+ + Phosphatidylglycerophosphate (dioctadecanoyl, n-C18:0) in the cytosol. Phosphatidylglycerol synthase (n-C18:0) (EC 2.7.8.5), encoded by k141_65_277. MetaNetX MNXR102595.
- H2O + Phosphatidylglycerophosphate (dioctadecanoyl, n-C18:0) → Phosphatidylglycerol (dioctadecanoyl, n-C18:0) + Phosphate in the cytosol. Phosphatidylglycerol phosphate phosphatase (n-C18:0) (EC 3.1.3.27), encoded by k141_167_78 or k141_28_49. MetaNetX MNXR102566.
- CDP-1,2-dioctadec-11-enoylglycerol + Glycerol 3-phosphate → CMP + H+ + Phosphatidylglycerophosphate (dioctadec-11-enoyl, n-C18:1) in the cytosol. Phosphatidylglycerol synthase (n-C18:1) (EC 2.7.8.5), encoded by k141_65_277. MetaNetX MNXR102596.
- H2O + Phosphatidylglycerophosphate (dioctadec-11-enoyl, n-C18:1) → Phosphatidylglycerol (dioctadec-11-enoyl, n-C18:1) + Phosphate in the cytosol. Phosphatidylglycerol phosphate phosphatase (n-C18:1) (EC 3.1.3.27), encoded by k141_167_78 or k141_28_49. MetaNetX MNXR102567.
- Sn-Glycero-3-phosphocholine + H2O → Choline + Glycerol 3-phosphate + H+ in the periplasm. Glycerophosphodiester phosphodiesterase (Glycerophosphocholine) (EC 3.1.4.2, 3.1.4.46), encoded by k141_111_10. Rhea 16061, 16062; KEGG R01030; MetaNetX MNXR100410.
- Glycerophosphoserine + H2O → Glycerol 3-phosphate + H+ + L-Serine in the cytosol. Glycerophosphodiester phosphodiesterase (Glycerophosphoserine) (EC 3.1.4.46), encoded by k141_111_10 or k141_30_87. Rhea 29875, 29876; MetaNetX MNXR100412.
- Glycerophosphoserine + H2O → Glycerol 3-phosphate + H+ + L-Serine in the periplasm. Glycerophosphodiester phosphodiesterase (Glycerophosphoserine) (EC 3.1.4.46), encoded by k141_111_10. Rhea 29875, 29876; MetaNetX MNXR100412.
- Sn-Glycero-3-phospho-1-inositol + H2O → Glycerol 3-phosphate + H+ + Myo-Inositol in the cytosol. Glycerophosphodiester phosphodiesterase (Glycerophosphoinositol) (EC 3.1.4.44), encoded by k141_111_10 or k141_30_87. Rhea 16501, 16502; KEGG R01193; MetaNetX MNXR100414.
- Sn-Glycero-3-phospho-1-inositol + H2O → Glycerol 3-phosphate + H+ + Myo-Inositol in the periplasm. Glycerophosphodiester phosphodiesterase (Glycerophosphoinositol) (EC 3.1.4.44), encoded by k141_111_10. Rhea 16501, 16502; KEGG R01193; MetaNetX MNXR100414.
- 2-dodecanoyl-sn-glycerol 3-phosphate + H2O → Dodecanoate (n-C12:0) + Glycerol 3-phosphate + 2 H+ in the cytosol. Lysophospholipase L2 (2-acylglycerophosphotidate, n-C12:0) (EC 3.1.1.5), encoded by k141_94_24. MetaNetX MNXR101162.
- 2-tetradec-7-enoyl-sn-glycerol 3-phosphate + H2O → Glycerol 3-phosphate + 2 H+ + Tetradecenoate (n-C14:1) in the cytosol. Lysophospholipase L2 (2-acylglycerophosphotidate, n-C14:1) (EC 3.1.1.5), encoded by k141_94_24. MetaNetX MNXR101164.
- 2-hexadec-9-enoyl-sn-glycerol 3-phosphate + H2O → Glycerol 3-phosphate + 2 H+ + Hexadecenoate (n-C16:1) in the cytosol. Lysophospholipase L2 (2-acylglycerophosphotidate, n-C16:1), encoded by k141_94_24. MetaNetX MNXR101166.
- 2-Acyl-sn-glycero-3-phosphoethanolamine (n-C12:0) + H2O → Dodecanoate (n-C12:0) + Sn-Glycero-3-phosphoethanolamine + H+ in the cytosol. Lysophospholipase L2 (2-acylglycerophosphoethanolamine, n-C12:0), encoded by k141_94_24. MetaNetX MNXR101183.
- Sn-Glycero-3-phosphoethanolamine + H2O → Ethanolamine + Glycerol 3-phosphate + H+ in the cytosol. Glycerophosphodiester phosphodiesterase (Glycerophosphoethanolamine) (EC 3.1.4.2, 3.1.4.46), encoded by k141_111_10 or k141_30_87. Rhea 29319, 29320; KEGG R01470; MetaNetX MNXR100411.
- 2-Acyl-sn-glycero-3-phosphoethanolamine (n-C14:1) + H2O → Sn-Glycero-3-phosphoethanolamine + H+ + Tetradecenoate (n-C14:1) in the cytosol. Lysophospholipase L2 (2-acylglycerophosphoethanolamine, n-C14:1), encoded by k141_94_24. MetaNetX MNXR101185.
- 2-Acyl-sn-glycero-3-phosphoethanolamine (n-C16:1) + H2O → Sn-Glycero-3-phosphoethanolamine + H+ + Hexadecenoate (n-C16:1) in the cytosol. Lysophospholipase L2 (2-acylglycerophosphoethanolamine, n-C16:1), encoded by k141_94_24. MetaNetX MNXR101187.
- 2-Acyl-sn-glycero-3-phosphoglycerol (n-C12:0) + H2O → Dodecanoate (n-C12:0) + Glycerophosphoglycerol + H+ in the cytosol. Lysophospholipase L2 (2-acylglycerophosphoglycerol, n-C12:0), encoded by k141_94_24. MetaNetX MNXR101190.
- Glycerophosphoglycerol + H2O → Glycerol 3-phosphate + Glycerol + H+ in the cytosol. Glycerophosphodiester phosphodiesterase (Glycerophosphoglycerol) (EC 3.1.4.46), encoded by k141_111_10 or k141_30_87. MetaNetX MNXR100413.